Lactobacillus paracasei subsp. paracasei CNCM I-4648 (Tjmoutinho/Lactobacillus): Glyoxylate and dicarboxylate metabolism
Organism: Lacticaseibacillus paracasei subsp. paracasei
7 reactions and 9 genes.
The model file names no subsystems; reactions are grouped by the subsystem or pathway that their identifiers have in BiGG, VMH, KEGG or MetaCyc, so a group may be only a fragment of its pathway.

- NAD + Glycine + Tetrahydrofolate <-> NADH + CO2 + NH3 + 5-10-Methylenetetrahydrofolate in the cytosol. glycine synthase (EC 1.4.4.2, 1.8.1.4, 2.1.2.10), encoded by 1256215_._3_._peg_._229.
- 4-Hydroxy-2-oxoglutarate <-> Pyruvate + Glyoxalate in the cytosol. 4-hydroxy-2-oxoglutarate glyoxylate-lyase (pyruvate-forming) (EC 4.1.3.16, 4.1.3.42), encoded by ((1256215_._3_._peg_._2038 or 1256215_._3_._peg_._2543 or 1256215_._3_._peg_._2914) and 1256215_._3_._peg_._2038) or 1256215_._3_._peg_._2038.
- NADP + Glycolate <-> NADPH + Glyoxalate + H+ in the cytosol. Glycolate:NADP+ oxidoreductase (EC 1.1.1.26, 1.1.1.79), encoded by 1256215_._3_._peg_._2528 and 1256215_._3_._peg_._2528.
- NAD + Glycolate <-> NADH + Glyoxalate + H+ in the cytosol. Glycolate:NAD+ oxidoreductase (EC 1.1.1.26, 1.1.1.29, 1.1.99.14), encoded by (1256215_._3_._peg_._2528 and 1256215_._3_._peg_._2528) or 1256215_._3_._peg_._2528.
- H2O + 2-Phosphoglycolate -> Phosphate + Glycolate in the cytosol. 2-Phosphoglycolate phosphohydrolase (EC 3.1.3.18), encoded by 1256215_._3_._peg_._403.
- H+ + Hydroxypyruvate <-> CO2 + Glycolaldehyde in the cytosol. hydroxypyruvate carboxy-lyase (glycolaldehyde-forming) (EC 4.1.1.40), encoded by 1256215_._3_._peg_._680 or 1256215_._3_._peg_._681.
- H2O + NAD + Glycolaldehyde -> NADH + 2 H+ + Glycolate in the cytosol. glycolaldehyde:NAD+ oxidoreductase (EC 1.2.1.21), encoded by 1256215_._3_._peg_._2158.